One subsystem of Stanieria-Cyanosphaera (paromita98/RECONSTRUCTION-OF-GENOME-SCALE-METABOLIC-MODEL), a genome-scale metabolic model of Stanieria cyanosphaera: 3 reactions and 7 genes.

- H+ + NADH + Menaquinone 7 → NAD + mql7 in the cytosol. quinone reductase (EC 1.6.5.2), no gene assigned.
- H+ + NADH + Q → NAD + QH2 in the cytosol. NADH:ubiquinone oxidoreductase (EC 1.6.5.9), encoded by NC_019748_1_1359953_1361935 and (NC_019748_1_2113898_2115049 or NC_019748_1_3245483_3243987 or NC_019748_1_378154_379506 or NC_019748_1_3796921_3798063 or NC_019748_1_4740778_4739333) and NC_019748_1_965586_964648.
- H+ + NADH + 2-Demethylmenaquinone 8 → NAD + 2-Demethylmenaquinol 8 in the cytosol. quinone reductase (EC 1.6.5.2), no gene assigned.

Genes: NC_019748_1_1359953_1361935, NC_019748_1_2113898_2115049, NC_019748_1_3245483_3243987, NC_019748_1_378154_379506, NC_019748_1_3796921_3798063, NC_019748_1_4740778_4739333, NC_019748_1_965586_964648

Subsystem: NADH to cytochrome bo oxidase electron transfer I